One subsystem of SRR9222313.asm1 (Gibbons-Lab/2021_microbiome_course_data), a genome-scale metabolic model of an organism or community that the file does not name: 13 reactions and 12 genes.
The model file names no subsystems; reactions are grouped by the subsystem or pathway that their identifiers have in BiGG, VMH, KEGG or MetaCyc, so a group may be only a fragment of its pathway.

1. 4-hydroxy-L-threonine aldolase
   4-Hydroxy-L-threonine <=> Glycolaldehyde + Glycine  (cytosol)

2. Glycine hydroxymethyltransferase, reversible, EC 2.1.2.1
   L-Serine + 5,6,7,8-Tetrahydrofolate <=> Glycine + H2O + 5,10-Methylenetetrahydrofolate  (cytosol)
   Genes: k141_25_39

3. D-serine dehydrogenase
   Nicotinamide adenine dinucleotide phosphate + D-Serine <=> 2-Aminomalonate semialdehyde + H+ + Nicotinamide adenine dinucleotide phosphate - reduced  (cytosol)
   Genes: k141_30_31

4. L-serine dehydrogenase, EC 1.1.1.276
   Nicotinamide adenine dinucleotide phosphate + L-Serine <=> 2-Aminomalonate semialdehyde + H+ + Nicotinamide adenine dinucleotide phosphate - reduced  (cytosol)
   Genes: k141_30_31

5. Glycerate kinase, EC 2.7.1.165, 2.7.1.31
   ATP + (R)-Glycerate => D-Glycerate 2-phosphate + ADP + H+  (cytosol)
   Genes: k141_13_89

6. Homoserine dehydrogenase  NADH   irreversible, EC 1.1.1.3
   L-Aspartate 4-semialdehyde + H+ + Nicotinamide adenine dinucleotide - reduced => L-Homoserine + Nicotinamide adenine dinucleotide  (cytosol)
   Genes: k141_13_249

7. Phosphoglycerate dehydrogenase, EC 1.1.1.95
   3-Phospho-D-glycerate + Nicotinamide adenine dinucleotide => 3-Phosphohydroxypyruvate + H+ + Nicotinamide adenine dinucleotide - reduced  (cytosol)
   Genes: k141_17_13

8. Phosphoserine transaminase, EC 2.6.1.52
   3-Phosphohydroxypyruvate + L-Glutamate => 2-Oxoglutarate + O-Phospho-L-serine  (cytosol)
   Genes: k141_17_15

9. Phosphoserine phosphatase (L-serine), EC 3.1.3.3
   H2O + O-Phospho-L-serine => Phosphate + L-Serine  (cytosol)
   Genes: k141_17_5 or (k141_17_5 and k141_6_41)

10. L-serine deaminase, EC 4.3.1.15, 4.3.1.17, 4.3.1.19
   L-Serine => Ammonium + Pyruvate  (cytosol)
   Genes: k141_18_5 or k141_40_16 or (k141_18_4 and k141_18_5)

11. Sarcosine oxidase, EC 1.5.3.1
   H2O + O2 + Sarcosine => Formaldehyde + Glycine + Hydrogen peroxide  (cytosol)

12. D-serine deaminase, EC 4.3.1.18
   D-Serine => Ammonium + Pyruvate  (cytosol)
   Genes: k141_18_5

13. L-threonine dehydrogenase, EC 1.1.1.103
   Nicotinamide adenine dinucleotide + L-Threonine => L-2-Amino-3-oxobutanoate + H+ + Nicotinamide adenine dinucleotide - reduced  (cytosol)
   Genes: k141_25_162

Genes: k141_30_31, k141_25_39, k141_13_89, k141_13_249, k141_17_13, k141_17_15, k141_17_5, k141_6_41, k141_18_5, k141_40_16, k141_18_4, k141_25_162

Subsystem: Glycine and Serine Metabolism